Microbial metabolism in diverse environments - Altererythrobacter rubellus
KEGG pathway arue01120
Organism: Altererythrobacter rubellus (Prokaryotes > Bacteria > Alphaproteobacteria > Altererythrobacter)
Genes are placed on KEGG's reference pathway by orthology. The organism may not use every step.
Only part of this genome's gene assignments is listed here.
Class: Pathway map

[Pentose phosphate pathway, non-oxidative phase, fructose-6P => ribose-5P (module M00007, complete in this genome)]
Step 1: D-Fructose 6-phosphate + D-Glyceraldehyde 3-phosphate <=> D-Erythrose 4-phosphate + D-Xylulose 5-phosphate (R01067, EC 2.2.1.1). Catalysed by transketolase: tkt (QQX03_08560).
Step 2: D-Erythrose 4-phosphate + D-Fructose 6-phosphate <=> Sedoheptulose 7-phosphate + D-Glyceraldehyde 3-phosphate. Sedoheptulose 7-phosphate + D-Glyceraldehyde 3-phosphate <=> D-Erythrose 4-phosphate + D-Fructose 6-phosphate (R08575, EC 2.2.1.2). Catalysed by transaldolase: fsa (QQX03_05125).
Step 3: Sedoheptulose 7-phosphate + D-Glyceraldehyde 3-phosphate <=> D-Ribose 5-phosphate + D-Xylulose 5-phosphate (R01641, EC 2.2.1.1). Catalysed by transketolase: tkt.
Step 4: D-Xylulose 5-phosphate <=> D-Ribulose 5-phosphate. D-Ribulose 5-phosphate <=> D-Xylulose 5-phosphate (R01529, EC 5.1.3.1). Catalysed by ribulose-phosphate 3-epimerase: rpe (QQX03_01360).
Step 5: D-Ribulose 5-phosphate <=> D-Ribose 5-phosphate. D-Ribose 5-phosphate <=> D-Ribulose 5-phosphate (R01056, EC 5.3.1.6). Catalysed by ribose 5-phosphate isomerase B: rpiB (QQX03_08220).

[Entner-Doudoroff pathway, glucose-6P => glyceraldehyde-3P + pyruvate (module M00008, complete in this genome)]
Step 1: beta-D-Glucose 6-phosphate <=> D-Glucono-1,5-lactone 6-phosphate. beta-D-Glucose 6-phosphate + NADP+ <=> D-Glucono-1,5-lactone 6-phosphate + NADPH + H+ (R02736, EC 1.1.1.363, 1.1.1.49). Catalysed by glucose-6-phosphate 1-dehydrogenase: zwf (QQX03_10675).
Step 2: D-Glucono-1,5-lactone 6-phosphate <=> 6-Phospho-D-gluconate. Reaction R02035.
Step 3: 6-Phospho-D-gluconate <=> 2-Dehydro-3-deoxy-6-phospho-D-gluconate. 6-Phospho-D-gluconate <=> 2-Dehydro-3-deoxy-6-phospho-D-gluconate + H2O (R02036, EC 4.2.1.12). Catalysed by phosphogluconate dehydratase: edd (QQX03_10680).
Step 4: 2-Dehydro-3-deoxy-6-phospho-D-gluconate <=> D-Glyceraldehyde 3-phosphate + Pyruvate (R05605, EC 4.1.2.14). Catalysed by 2-dehydro-3-deoxyphosphogluconate aldolase / (4S)-4-hydroxy-2-oxoglutarate aldolase: eda (QQX03_10690).

[CAM (Crassulacean acid metabolism), dark (module M00168, complete in this genome)]
Step 1: Phosphoenolpyruvate + CO2 <=> Oxaloacetate. Orthophosphate + Oxaloacetate <=> H2O + Phosphoenolpyruvate + CO2 (R00345, EC 4.1.1.31). Catalysed by phosphoenolpyruvate carboxylase: QQX03_10695.
Step 2: Oxaloacetate <=> (S)-Malate. (S)-Malate + NAD+ <=> Oxaloacetate + NADH + H+ (R00342, EC 1.1.1.37). Catalysed by malate dehydrogenase: mdh (QQX03_05730).

[CAM (Crassulacean acid metabolism), light (module M00169, complete in this genome)]
Step 1: (S)-Malate <=> Pyruvate + CO2. (S)-Malate + NADP+ <=> Pyruvate + CO2 + NADPH + H+ (R00216, EC 1.1.1.40). Catalysed by malate dehydrogenase (oxaloacetate-decarboxylating)(NADP+): QQX03_03150.
Step 2: Pyruvate <=> Phosphoenolpyruvate. ATP + Pyruvate + Orthophosphate <=> AMP + Phosphoenolpyruvate + Diphosphate (R00206, EC 2.7.9.1). Catalysed by pyruvate, orthophosphate dikinase: ppdK (QQX03_08045).

[Reductive pentose phosphate cycle (Calvin cycle) (module M00165, partly present)]
Step 1: CO2 + D-Ribulose 1,5-bisphosphate <=> 3-Phospho-D-glycerate. Reaction R00024.
Step 2: 3-Phospho-D-glycerate <=> 3-Phospho-D-glyceroyl phosphate. ATP + 3-Phospho-D-glycerate <=> ADP + 3-Phospho-D-glyceroyl phosphate (R01512, EC 2.7.2.3). Catalysed by phosphoglycerate kinase: QQX03_08550.
Step 3: 3-Phospho-D-glyceroyl phosphate <=> D-Glyceraldehyde 3-phosphate. D-Glyceraldehyde 3-phosphate + Orthophosphate + NAD+ <=> 3-Phospho-D-glyceroyl phosphate + NADH + H+ (R01061, EC 1.2.1.12). Catalysed by glyceraldehyde 3-phosphate dehydrogenase (phosphorylating): gap (QQX03_08555).
Step 4: D-Glyceraldehyde 3-phosphate <=> Glycerone phosphate (R01015, EC 5.3.1.1). Catalysed by triosephosphate isomerase (TIM): tpiA (QQX03_07455).
Step 5: D-Glyceraldehyde 3-phosphate + Glycerone phosphate <=> D-Fructose 1,6-bisphosphate. D-Fructose 1,6-bisphosphate <=> Glycerone phosphate + D-Glyceraldehyde 3-phosphate (R01068, EC 4.1.2.13). Catalysed by fructose-bisphosphate aldolase, class I: QQX03_08545.
Step 6: D-Fructose 1,6-bisphosphate <=> D-Fructose 6-phosphate. D-Fructose 1,6-bisphosphate + H2O <=> D-Fructose 6-phosphate + Orthophosphate (R00762, EC 3.1.3.11). Catalysed by fructose-1,6-bisphosphatase II / sedoheptulose-1,7-bisphosphatase: glpX (QQX03_02855).
Step 7: D-Fructose 6-phosphate + D-Glyceraldehyde 3-phosphate <=> D-Erythrose 4-phosphate + D-Xylulose 5-phosphate. Reaction R01067 (tkt), as in step 1 of module M00007.
Step 8: D-Erythrose 4-phosphate + Glycerone phosphate <=> Sedoheptulose 1,7-bisphosphate. Sedoheptulose 1,7-bisphosphate <=> Glycerone phosphate + D-Erythrose 4-phosphate (R01829, EC 4.1.2.13). Catalysed by fructose-bisphosphate aldolase, class I: QQX03_08545.
Step 9: From the product of step 7: D-Erythrose 4-phosphate + D-Fructose 6-phosphate <=> Sedoheptulose 7-phosphate + D-Glyceraldehyde 3-phosphate. Reaction R08575 (fsa), as in step 2 of module M00007.
Step 10: From the product of step 8: Sedoheptulose 1,7-bisphosphate <=> Sedoheptulose 7-phosphate. Sedoheptulose 1,7-bisphosphate + H2O <=> Sedoheptulose 7-phosphate + Orthophosphate (R01845, EC 3.1.3.11, 3.1.3.37). Catalysed by fructose-1,6-bisphosphatase II / sedoheptulose-1,7-bisphosphatase: glpX.
Step 11: Sedoheptulose 7-phosphate + D-Glyceraldehyde 3-phosphate <=> D-Ribose 5-phosphate + D-Xylulose 5-phosphate. Reaction R01641 (tkt), as in step 3 of module M00007.
Step 12: D-Ribose 5-phosphate <=> D-Ribulose 5-phosphate. Reaction R01056 (rpiB), as in step 5 of module M00007.
Step 13: From the product of step 11: D-Xylulose 5-phosphate <=> D-Ribulose 5-phosphate. Reaction R01529 (rpe), as in step 4 of module M00007.
Step 14: D-Ribulose 5-phosphate <=> D-Ribulose 1,5-bisphosphate. Reaction R01523.

[Reductive citrate cycle (Arnon-Buchanan cycle) (module M00173, partly present)]
Step 1: Acetyl-CoA <=> Pyruvate. 2 Reduced ferredoxin + Acetyl-CoA + CO2 + 2 H+ <=> 2 Oxidized ferredoxin + Pyruvate + CoA (R01196, EC 1.2.7.11). Catalysed by 2-oxoglutarate/2-oxoacid ferredoxin oxidoreductase subunit alpha: QQX03_06985; 2-oxoglutarate/2-oxoacid ferredoxin oxidoreductase subunit beta: QQX03_06990.
Step 2: Pyruvate <=> Phosphoenolpyruvate. Reaction R00206 (ppdK), as in step 2 of module M00169.
Step 3: Phosphoenolpyruvate <=> Oxaloacetate. Reaction R00345 (QQX03_10695), as in step 1 of module M00168.
Step 4: Oxaloacetate <=> (S)-Malate. Reaction R00342 (mdh), as in step 2 of module M00168.
Step 5: (S)-Malate <=> Fumarate. (S)-Malate <=> Fumarate + H2O (R01082, EC 4.2.1.2). Catalysed by fumarate hydratase, class I: QQX03_01745.
Step 6: Fumarate <=> Succinate. Quinone + Succinate <=> Hydroquinone + Fumarate (R02164, EC 1.3.5.1). Catalysed by succinate dehydrogenase flavoprotein subunit: sdhA (QQX03_06905); succinate dehydrogenase cytochrome b subunit: sdhC (QQX03_06895); succinate dehydrogenase membrane anchor subunit: sdhD (QQX03_06900).
Step 7: Succinate <=> Succinyl-CoA. ATP + Succinate + CoA <=> ADP + Orthophosphate + Succinyl-CoA (R00405, EC 6.2.1.5). Catalysed by succinyl-CoA synthetase alpha subunit: sucD (QQX03_05720); succinyl-CoA synthetase beta subunit: sucC (QQX03_02385).
Step 8: Succinyl-CoA <=> 2-Oxoglutarate. 2 Reduced ferredoxin + Succinyl-CoA + CO2 + 2 H+ <=> 2 Oxidized ferredoxin + 2-Oxoglutarate + CoA (R01197, EC 1.2.7.11, 1.2.7.3). Catalysed by 2-oxoglutarate/2-oxoacid ferredoxin oxidoreductase subunit alpha: QQX03_06985; 2-oxoglutarate/2-oxoacid ferredoxin oxidoreductase subunit beta: QQX03_06990.
Step 9: 2-Oxoglutarate <=> Isocitrate. Reaction R00267.
Step 10: Isocitrate <=> cis-Aconitate. Isocitrate <=> cis-Aconitate + H2O (R01900, EC 4.2.1.3). Catalysed by aconitate hydratase A / 2-methylisocitrate dehydratase: acnA (QQX03_11365).
Step 11: cis-Aconitate <=> Citrate. Citrate <=> cis-Aconitate + H2O (R01325, EC 4.2.1.3). Catalysed by aconitate hydratase A / 2-methylisocitrate dehydratase: acnA.
Step 12: Citrate <=> (3S)-Citryl-CoA. Reaction R01322.
Step 13: (3S)-Citryl-CoA <=> Oxaloacetate + Acetyl-CoA. Reaction R00354.

[Pentose phosphate pathway (Pentose phosphate cycle) (module M00004, partly present)]
Step 1: beta-D-Glucose 6-phosphate <=> D-Glucono-1,5-lactone 6-phosphate. Reaction R02736 (zwf), as in step 1 of module M00008. Alternatively: beta-D-Glucose 6-phosphate + NAD+ <=> D-Glucono-1,5-lactone 6-phosphate + NADH + H+ (R10907, EC 1.1.1.363). Catalysed by glucose-6-phosphate 1-dehydrogenase: zwf.
Step 2: D-Glucono-1,5-lactone 6-phosphate <=> 6-Phospho-D-gluconate. Reaction R02035.
Step 3: 6-Phospho-D-gluconate <=> D-Ribulose 5-phosphate. Reaction R01528 or R10221.
Step 4: D-Ribulose 5-phosphate <=> D-Xylulose 5-phosphate. Reaction R01529 (rpe), as in step 4 of module M00007.
Step 5: From the product of step 3: D-Ribulose 5-phosphate <=> D-Ribose 5-phosphate. Reaction R01056 (rpiB), as in step 5 of module M00007.
Step 6: D-Ribose 5-phosphate + D-Xylulose 5-phosphate <=> Sedoheptulose 7-phosphate + D-Glyceraldehyde 3-phosphate. Reaction R01641 (tkt), as in step 3 of module M00007.
Step 7: Sedoheptulose 7-phosphate + D-Glyceraldehyde 3-phosphate <=> D-Erythrose 4-phosphate + D-Fructose 6-phosphate. Reaction R08575 (fsa), as in step 2 of module M00007.
Step 8: D-Erythrose 4-phosphate + D-Xylulose 5-phosphate <=> D-Fructose 6-phosphate + D-Glyceraldehyde 3-phosphate. Reaction R01067 (tkt), as in step 1 of module M00007.
Step 9: D-Fructose 6-phosphate <=> alpha-D-Glucose 6-phosphate. alpha-D-Glucose 6-phosphate <=> D-Fructose 6-phosphate (R13199, EC 5.3.1.9). Catalysed by glucose-6-phosphate isomerase: pgi (QQX03_08920).
Step 10: alpha-D-Glucose 6-phosphate <=> beta-D-Glucose 6-phosphate (R02739, EC 5.3.1.9). Catalysed by glucose-6-phosphate isomerase: pgi.

[Further reactions]
* Acetyl-CoA <=> Malonyl-CoA. ATP + Acetyl-CoA + HCO3- <=> ADP + Orthophosphate + Malonyl-CoA (R00742, EC 6.4.1.2). Catalysed by acetyl-CoA carboxylase, biotin carboxylase subunit: accC (QQX03_06710); acetyl-CoA carboxylase carboxyl transferase subunit alpha: QQX03_08810; acetyl-CoA carboxylase carboxyl transferase subunit beta: accD (QQX03_09215); acetyl-CoA carboxylase biotin carboxyl carrier protein: accB (QQX03_06715).
* 3-Hydroxypropionyl-CoA <=> Propenoyl-CoA. 3-Hydroxypropionyl-CoA <=> Propenoyl-CoA + H2O (R03045, EC 4.2.1.17). Catalysed by enoyl-CoA hydratase: QQX03_00450.
* Propanoyl-CoA <=> (S)-Methylmalonyl-CoA. ATP + Propanoyl-CoA + HCO3- <=> ADP + Orthophosphate + (S)-Methylmalonyl-CoA (R01859, EC 6.4.1.3). Catalysed by propionyl-CoA carboxylase alpha subunit: QQX03_08855; propionyl-CoA carboxylase beta subunit: QQX03_08885.
* (S)-Methylmalonyl-CoA <=> (R)-Methylmalonyl-CoA. (R)-Methylmalonyl-CoA <=> (S)-Methylmalonyl-CoA (R02765, EC 5.1.99.1). Catalysed by methylmalonyl-CoA/ethylmalonyl-CoA epimerase: mce (QQX03_08870).
* (R)-Methylmalonyl-CoA <=> Succinyl-CoA (R00833, EC 5.4.99.2). Catalysed by methylmalonyl-CoA mutase: scpA (QQX03_08860).
* Crotonoyl-CoA <=> (S)-3-Hydroxybutanoyl-CoA. (S)-3-Hydroxybutanoyl-CoA <=> Crotonoyl-CoA + H2O (R03026, EC 4.2.1.17). Catalysed by enoyl-CoA hydratase: QQX03_00450.
* Acetoacetyl-CoA <=> Acetyl-CoA. 2 Acetyl-CoA <=> CoA + Acetoacetyl-CoA (R00238, EC 2.3.1.9). Catalysed by acetyl-CoA C-acetyltransferase: QQX03_01000, QQX03_01050, QQX03_04675, QQX03_04680, QQX03_07240, QQX03_10295.
* Acetoacetyl-CoA <=> (R)-3-Hydroxybutanoyl-CoA. (R)-3-Hydroxybutanoyl-CoA + NADP+ <=> Acetoacetyl-CoA + NADPH + H+ (R01977, EC 1.1.1.36). Catalysed by acetoacetyl-CoA reductase: phbB (QQX03_01135).
* (2S)-Ethylmalonyl-CoA <=> (2R)-Ethylmalonyl-CoA (R09979, EC 5.1.99.1). Catalysed by methylmalonyl-CoA/ethylmalonyl-CoA epimerase: mce.
* Oxaloacetate + Acetyl-CoA <=> Citrate. Citrate + CoA <=> Acetyl-CoA + H2O + Oxaloacetate (R00351, EC 2.3.3.1). Catalysed by citrate synthase: QQX03_07390.
* 2-Oxoglutarate <=> L-Glutamate. L-Glutamate + NADP+ + H2O <=> 2-Oxoglutarate + Ammonia + NADPH + H+ (R00248, EC 1.4.1.13, 1.4.1.4). Catalysed by glutamate dehydrogenase (NADP+): gdhA (QQX03_07565); glutamate synthase (NADPH) large chain: gltB (QQX03_01065).
* L-Lysine <=> D-Lysine (R00460, EC 5.1.1.10). Catalysed by amino-acid racemase: QQX03_10530.
* Glycine <=> L-Serine. 5,10-Methylenetetrahydrofolate + Glycine + H2O <=> Tetrahydrofolate + L-Serine (R00945, EC 2.1.2.1). Catalysed by glycine hydroxymethyltransferase: glyA (QQX03_08225).
* Hydroxypyruvate <=> D-Glycerate. D-Glycerate + NAD+ <=> Hydroxypyruvate + NADH + H+ (R01388, EC 1.1.1.26). Catalysed by glyoxylate reductase: QQX03_07225.
* 2-Phospho-D-glycerate <=> Phosphoenolpyruvate. 2-Phospho-D-glycerate <=> Phosphoenolpyruvate + H2O (R00658, EC 4.2.1.11). Catalysed by enolase 1/2/3: eno (QQX03_08145).
* trans-Cinnamate <=> cis-3-(3-Carboxyethenyl)-3,5-cyclohexadiene-1,2-diol. trans-Cinnamate + Oxygen + NADH + H+ <=> cis-3-(3-Carboxyethenyl)-3,5-cyclohexadiene-1,2-diol + NAD+ (R06783, EC 1.14.12.19). Catalysed by 3-phenylpropionate/trans-cinnamate dioxygenase ferredoxin reductase component: QQX03_01255.
* 5-Carboxy-2-pentenoyl-CoA <=> (3S)-3-Hydroxyadipyl-CoA. 5-Carboxy-2-pentenoyl-CoA + H2O <=> (3S)-3-Hydroxyadipyl-CoA (R06942, EC 4.2.1.17). Catalysed by enoyl-CoA hydratase: QQX03_00450.
* Acetate <=> Acetyl-CoA. ATP + Acetate + CoA <=> AMP + Diphosphate + Acetyl-CoA (R00235, EC 6.2.1.1). Catalysed by acetyl-CoA synthetase: acs (QQX03_04710).
* 10-Formyltetrahydrofolate <=> 5,10-Methenyltetrahydrofolate. 5,10-Methenyltetrahydrofolate + H2O <=> 10-Formyltetrahydrofolate + H+ (R01655, EC 3.5.4.9). Catalysed by methylenetetrahydrofolate dehydrogenase (NADP+) / methenyltetrahydrofolate cyclohydrolase: folD (QQX03_00685).
* 5,10-Methenyltetrahydrofolate <=> 5,10-Methylenetetrahydrofolate. 5,10-Methylenetetrahydrofolate + NADP+ <=> 5,10-Methenyltetrahydrofolate + NADPH (R01220, EC 1.5.1.5). Catalysed by methylenetetrahydrofolate dehydrogenase (NADP+) / methenyltetrahydrofolate cyclohydrolase: folD.
* 5,10-Methylenetetrahydrofolate <=> 5-Methyltetrahydrofolate. 5-Methyltetrahydrofolate + NAD+ <=> 5,10-Methylenetetrahydrofolate + NADH + H+ (R07168, EC 1.5.1.54). Catalysed by methylenetetrahydrofolate reductase (NADH): metF (QQX03_00515).
* (2R)-3-Sulfolactate <=> 3-Sulfopyruvate. (2R)-3-Sulfolactate + NAD+ <=> 3-Sulfopyruvate + NADH + H+ (R07136, EC 1.1.1.37). Catalysed by malate dehydrogenase: mdh.
* L-Aspartate <=> 4-Phospho-L-aspartate. ATP + L-Aspartate <=> ADP + 4-Phospho-L-aspartate (R00480, EC 2.7.2.4). Catalysed by aspartate kinase: QQX03_03395.
* 4-Phospho-L-aspartate <=> L-Aspartate 4-semialdehyde. L-Aspartate 4-semialdehyde + Orthophosphate + NADP+ <=> 4-Phospho-L-aspartate + NADPH + H+ (R02291, EC 1.2.1.11). Catalysed by aspartate-semialdehyde dehydrogenase: QQX03_09060.
* 3-Oxopropanoate <=> Acetyl-CoA. 3-Oxopropanoate + CoA + NAD+ <=> Acetyl-CoA + CO2 + NADH + H+ (R00705, EC 1.2.1.18, 1.2.1.27). Catalysed by malonate-semialdehyde dehydrogenase (acetylating) / methylmalonate-semialdehyde dehydrogenase: QQX03_00430.
* 3-Oxopropanoate <=> Acetyl-CoA. 3-Oxopropanoate + CoA + NADP+ <=> Acetyl-CoA + CO2 + NADPH + H+ (R00706, EC 1.2.1.18). Catalysed by malonate-semialdehyde dehydrogenase (acetylating) / methylmalonate-semialdehyde dehydrogenase: QQX03_00430.
* Oxaloacetate <=> Phosphoenolpyruvate. ATP + Oxaloacetate <=> ADP + Phosphoenolpyruvate + CO2 (R00341, EC 4.1.1.49). Catalysed by phosphoenolpyruvate carboxykinase (ATP): QQX03_05980.
* Sulfate <=> Adenylyl sulfate. ATP + Sulfate <=> Diphosphate + Adenylyl sulfate (R00529, EC 2.7.7.4). Catalysed by bifunctional enzyme CysN/CysC: cysN (QQX03_02770); sulfate adenylyltransferase subunit 2: cysD (QQX03_02775).
* Adenylyl sulfate <=> 3'-Phosphoadenylyl sulfate. ATP + Adenylyl sulfate <=> ADP + 3'-Phosphoadenylyl sulfate (R00509, EC 2.7.1.25). Catalysed by bifunctional enzyme CysN/CysC: cysN.
* 3-(Methylthio)propanoyl-CoA <=> 3-(Methylthio)acryloyl-CoA. 3-(Methylthio)propanoyl-CoA + Acceptor <=> 3-(Methylthio)acryloyl-CoA + Reduced acceptor (R11130, EC 1.3.99.41). Catalysed by 3-(methylsulfanyl)propanoyl-CoA dehydrogenase: QQX03_01910, QQX03_08020.
* (Z)-But-2-ene-1,2,3-tricarboxylate <=> (2S,3R)-3-Hydroxybutane-1,2,3-tricarboxylate. (2S,3R)-3-Hydroxybutane-1,2,3-tricarboxylate <=> (Z)-But-2-ene-1,2,3-tricarboxylate + H2O (R04425, EC 4.2.1.99). Catalysed by aconitate hydratase A / 2-methylisocitrate dehydratase: acnA.
* Glycolate <=> Glyoxylate. Glycolate + NAD+ <=> Glyoxylate + NADH + H+ (R00717, EC 1.1.1.26). Catalysed by glyoxylate reductase: QQX03_07225.
* (S)-Malate <=> Glyoxylate. (S)-Malate + CoA <=> Acetyl-CoA + H2O + Glyoxylate (R00472, EC 2.3.3.9). Catalysed by malate synthase: QQX03_04930.
* Pyruvate <=> Phosphoenolpyruvate. ATP + Pyruvate <=> ADP + Phosphoenolpyruvate (R00200, EC 2.7.1.40). Catalysed by pyruvate kinase: pyk (QQX03_03345).
* Pyruvate <=> Acetyl-CoA. Pyruvate + CoA + NAD+ <=> Acetyl-CoA + CO2 + NADH + H+ (R00209, EC 1.2.1.104). Catalysed by pyruvate dehydrogenase E1 component subunit alpha: pdhA (QQX03_07605); pyruvate dehydrogenase E1 component subunit beta: QQX03_07610; dihydrolipoyl dehydrogenase: lpdA (QQX03_05705), lpdA (QQX03_07815); pyruvate dehydrogenase E2 component (dihydrolipoyllysine-residue acetyltransferase): QQX03_07825.
* L-Glutamate <=> L-Glutamine. 2 L-Glutamate + NADP+ <=> L-Glutamine + 2-Oxoglutarate + NADPH + H+ (R00114, EC 1.4.1.13). Catalysed by glutamate synthase (NADPH) large chain: gltB.
* L-Glutamate <=> 2-Oxoglutarate. L-Glutamate + NAD+ + H2O <=> 2-Oxoglutarate + Ammonia + NADH + H+ (R00243, EC 1.4.1.2). Catalysed by glutamate dehydrogenase: QQX03_01250.
* 2-Oxoglutarate <=> Succinyl-CoA. 2-Oxoglutarate + CoA + NAD+ <=> Succinyl-CoA + CO2 + NADH + H+ (R08549, EC 1.2.1.105). Catalysed by dihydrolipoyl dehydrogenase: lpdA; 2-oxoglutarate dehydrogenase E2 component (dihydrolipoamide succinyltransferase): odhB (QQX03_05710).
* L-Glutamate <=> L-Glutamyl-tRNA(Glu). tRNA(Glu) + L-Glutamate + ATP <=> L-Glutamyl-tRNA(Glu) + Diphosphate + AMP (R05578, EC 6.1.1.17). Catalysed by glutamyl-tRNA synthetase: gltX (QQX03_03340), gltX (QQX03_07395).
* 5-Aminolevulinate <=> Porphobilinogen. 2 5-Aminolevulinate <=> Porphobilinogen + 2 H2O (R00036, EC 4.2.1.24). Catalysed by porphobilinogen synthase: hemB (QQX03_01950).
* Porphobilinogen <=> Hydroxymethylbilane. 4 Porphobilinogen + H2O <=> Hydroxymethylbilane + 4 Ammonia (R00084, EC 2.5.1.61). Catalysed by hydroxymethylbilane synthase: hemC (QQX03_04775).
* Hydroxymethylbilane <=> Uroporphyrinogen III. Hydroxymethylbilane <=> Uroporphyrinogen III + H2O (R03165, EC 4.2.1.75). Catalysed by uroporphyrinogen-III synthase: QQX03_04780.
* Uroporphyrinogen III <=> Precorrin 2. 2 S-Adenosyl-L-methionine + Uroporphyrinogen III <=> 2 S-Adenosyl-L-homocysteine + Precorrin 2 (R03194, EC 2.1.1.107). Catalysed by uroporphyrin-III C-methyltransferase: cobA (QQX03_09900).
* Isocitrate <=> Glyoxylate. Isocitrate <=> Succinate + Glyoxylate (R00479, EC 4.1.3.1). Catalysed by isocitrate/methylisocitrate lyase: QQX03_08500.
* 3-Phospho-D-glycerate <=> 3-Phosphonooxypyruvate. 3-Phospho-D-glycerate + NAD+ <=> 3-Phosphonooxypyruvate + NADH + H+ (R01513, EC 1.1.1.95). Catalysed by D-3-phosphoglycerate dehydrogenase / 2-oxoglutarate reductase: serA (QQX03_05860).
* L-Serine <=> O-Acetyl-L-serine. L-Serine + Acetyl-CoA <=> O-Acetyl-L-serine + CoA (R00586, EC 2.3.1.30). Catalysed by serine O-acetyltransferase: QQX03_05005.
* Hydrogen sulfide + O-Acetyl-L-serine <=> Acetate + L-Cysteine. O-Acetyl-L-serine + Hydrogen sulfide <=> L-Cysteine + Acetate (R00897, EC 2.5.1.47). Catalysed by cysteine synthase: cysK (QQX03_08015), QQX03_10065.
* L-Serine <=> 5,10-Methylenetetrahydromethanopterin. L-Serine + 5,6,7,8-Tetrahydromethanopterin <=> 5,10-Methylenetetrahydromethanopterin + Glycine + H2O (R09099, EC 2.1.2.1). Catalysed by glycine hydroxymethyltransferase: glyA.
* 2-Phospho-D-glycerate <=> 3-Phospho-D-glycerate (R01518, EC 5.4.2.11). Catalysed by 2,3-bisphosphoglycerate-dependent phosphoglycerate mutase: gpmA (QQX03_02440).
* alpha-D-Glucose 6-phosphate <=> beta-D-Fructose 6-phosphate (R02740, EC 5.3.1.9). Catalysed by glucose-6-phosphate isomerase: pgi.
* 4-Maleylacetoacetate <=> 4-Fumarylacetoacetate (R03181, EC 5.2.1.2). Catalysed by maleylacetoacetate isomerase: maiA (QQX03_04745).
* S-(Hydroxymethyl)glutathione <=> S-Formylglutathione. S-(Hydroxymethyl)glutathione + NAD+ <=> S-Formylglutathione + NADH + H+ (R06983, EC 1.1.1.284). Catalysed by S-(hydroxymethyl)glutathione dehydrogenase / alcohol dehydrogenase: QQX03_00230, QQX03_04730.
* L-Aspartate 4-semialdehyde <=> (2S,4S)-4-Hydroxy-2,3,4,5-tetrahydrodipicolinate. L-Aspartate 4-semialdehyde + Pyruvate <=> (2S,4S)-4-Hydroxy-2,3,4,5-tetrahydrodipicolinate + H2O (R10147, EC 4.3.3.7). Catalysed by 4-hydroxy-tetrahydrodipicolinate synthase: dapA (QQX03_09340).
* Ammonia <=> L-Glutamine. ATP + L-Glutamate + Ammonia <=> ADP + Orthophosphate + L-Glutamine (R00253, EC 6.3.1.2). Catalysed by glutamine synthetase: glnA (QQX03_10135).
* O-Succinyl-L-homoserine + Hydrogen sulfide <=> L-Homocysteine + Succinate (R01288, EC 2.5.1.-). Catalysed by O-succinylhomoserine sulfhydrylase: QQX03_05470.
* Thiosulfate <=> Sulfite. Thiosulfate + Cyanide ion <=> Sulfite + Thiocyanate (R01931, EC 2.8.1.1). Catalysed by thiosulfate/3-mercaptopyruvate sulfurtransferase: QQX03_09885.
* D-Glucose 1-phosphate <=> UDP-glucose. UTP + D-Glucose 1-phosphate <=> Diphosphate + UDP-glucose (R00289, EC 2.7.7.9). Catalysed by UTP--glucose-1-phosphate uridylyltransferase: galU (QQX03_01160).
* O-Phospho-L-serine <=> L-Serine. O-Phospho-L-serine + H2O <=> L-Serine + Orthophosphate (R00582, EC 3.1.3.3). Catalysed by phosphoserine phosphatase: serB (QQX03_08345).
* Ethanol <=> Acetaldehyde. Ethanol + NADP+ <=> Acetaldehyde + NADPH + H+ (R00746, EC 1.1.1.2). Catalysed by alcohol dehydrogenase (NADP+): QQX03_00415.
* Ethanol <=> Acetaldehyde. Ethanol + NAD+ <=> Acetaldehyde + NADH + H+ (R00754, EC 1.1.1.1). Catalysed by S-(hydroxymethyl)glutathione dehydrogenase / alcohol dehydrogenase: QQX03_00230, QQX03_04730.
* D-Fructose 1-phosphate <=> Glycerone phosphate. D-Fructose 1-phosphate <=> Glycerone phosphate + D-Glyceraldehyde (R02568, EC 4.1.2.13). Catalysed by fructose-bisphosphate aldolase, class I: QQX03_08545.
* beta-D-Glucose <=> beta-D-Glucose 6-phosphate. ATP + beta-D-Glucose <=> ADP + beta-D-Glucose 6-phosphate (R01600, EC 2.7.1.2). Catalysed by glucokinase: glk (QQX03_10685).
* alpha-D-Glucose <=> alpha-D-Glucose 6-phosphate. ATP + alpha-D-Glucose <=> ADP + alpha-D-Glucose 6-phosphate (R01786, EC 2.7.1.2). Catalysed by glucokinase: glk.
* Pyridoxamine <=> Pyridoxal. Pyridoxamine + H2O + Oxygen <=> Pyridoxal + Ammonia + Hydrogen peroxide (R01710, EC 1.4.3.5). Catalysed by pyridoxamine 5'-phosphate oxidase: pdxH (QQX03_02310).
* Pyridoxine <=> Pyridoxal. Pyridoxine + Oxygen <=> Pyridoxal + Hydrogen peroxide (R01711, EC 1.4.3.5). Catalysed by pyridoxamine 5'-phosphate oxidase: pdxH.
* O-Phospho-L-homoserine <=> L-Threonine. O-Phospho-L-homoserine + H2O <=> L-Threonine + Orthophosphate (R01466, EC 4.2.3.1). Catalysed by threonine synthase: thrC (QQX03_06435).
* L-Homoserine <=> L-Aspartate 4-semialdehyde. L-Homoserine + NAD+ <=> L-Aspartate 4-semialdehyde + NADH + H+ (R01773, EC 1.1.1.3). Catalysed by homoserine dehydrogenase: QQX03_02845.
* L-Homoserine <=> L-Aspartate 4-semialdehyde. L-Homoserine + NADP+ <=> L-Aspartate 4-semialdehyde + NADPH + H+ (R01775, EC 1.1.1.3). Catalysed by homoserine dehydrogenase: QQX03_02845.
* L-Homoserine <=> O-Succinyl-L-homoserine. Succinyl-CoA + L-Homoserine <=> CoA + O-Succinyl-L-homoserine (R01777, EC 2.3.1.46). Catalysed by homoserine O-acetyltransferase/O-succinyltransferase: QQX03_04405.
* N-Succinyl-LL-2,6-diaminoheptanedioate <=> LL-2,6-Diaminoheptanedioate. N-Succinyl-LL-2,6-diaminoheptanedioate + H2O <=> Succinate + LL-2,6-Diaminoheptanedioate (R02734, EC 3.5.1.18). Catalysed by succinyl-diaminopimelate desuccinylase: dapE (QQX03_03695).
* LL-2,6-Diaminoheptanedioate <=> meso-2,6-Diaminoheptanedioate (R02735, EC 5.1.1.7). Catalysed by diaminopimelate epimerase: dapF (QQX03_09545).
* meso-2,6-Diaminoheptanedioate <=> L-Lysine. meso-2,6-Diaminoheptanedioate <=> L-Lysine + CO2 (R00451, EC 4.1.1.20). Catalysed by diaminopimelate decarboxylase: lysA (QQX03_05885), QQX03_07130.
* D-Allose 6-phosphate <=> D-Allulose 6-phosphate (R09030, EC 5.3.1.6). Catalysed by ribose 5-phosphate isomerase B: rpiB.
* (2E)-5-Methylhexa-2,4-dienoyl-CoA <=> 3-Hydroxy-5-methylhex-4-enoyl-CoA. (2E)-5-Methylhexa-2,4-dienoyl-CoA + H2O <=> 3-Hydroxy-5-methylhex-4-enoyl-CoA (R08093, EC 4.2.1.17). Catalysed by enoyl-CoA hydratase: QQX03_00450.
* O-Phospho-L-serine <=> 3-Phosphonooxypyruvate. O-Phospho-L-serine + 2-Oxoglutarate <=> 3-Phosphonooxypyruvate + L-Glutamate (R04173, EC 2.6.1.52). Catalysed by phosphoserine aminotransferase: QQX03_05855.
* 2,3,4,5-Tetrahydrodipicolinate <=> (2S,4S)-4-Hydroxy-2,3,4,5-tetrahydrodipicolinate. 2,3,4,5-Tetrahydrodipicolinate + NAD+ + H2O <=> (2S,4S)-4-Hydroxy-2,3,4,5-tetrahydrodipicolinate + NADH + H+ (R04198, EC 1.17.1.8). Catalysed by 4-hydroxy-tetrahydrodipicolinate reductase: dapB (QQX03_03710).
* 2,3,4,5-Tetrahydrodipicolinate <=> (2S,4S)-4-Hydroxy-2,3,4,5-tetrahydrodipicolinate. 2,3,4,5-Tetrahydrodipicolinate + NADP+ + H2O <=> (2S,4S)-4-Hydroxy-2,3,4,5-tetrahydrodipicolinate + NADPH + H+ (R04199, EC 1.17.1.8). Catalysed by 4-hydroxy-tetrahydrodipicolinate reductase: dapB.
* 2,3,4,5-Tetrahydrodipicolinate <=> N-Succinyl-2-L-amino-6-oxoheptanedioate. Succinyl-CoA + 2,3,4,5-Tetrahydrodipicolinate + H2O <=> CoA + N-Succinyl-2-L-amino-6-oxoheptanedioate (R04365, EC 2.3.1.117). Catalysed by 2,3,4,5-tetrahydropyridine-2,6-dicarboxylate N-succinyltransferase: dapD (QQX03_00245).
* N-Succinyl-LL-2,6-diaminoheptanedioate <=> N-Succinyl-2-L-amino-6-oxoheptanedioate. N-Succinyl-LL-2,6-diaminoheptanedioate + 2-Oxoglutarate <=> N-Succinyl-2-L-amino-6-oxoheptanedioate + L-Glutamate (R04475, EC 2.6.1.17). Catalysed by acetylornithine/N-succinyldiaminopimelate aminotransferase: QQX03_02975.
* trans-3-Chloro-2-propene-1-ol <=> trans-3-Chloroallyl aldehyde. trans-3-Chloro-2-propene-1-ol + NAD+ <=> trans-3-Chloroallyl aldehyde + NADH + H+ (R05233, EC 1.1.1.1). Catalysed by S-(hydroxymethyl)glutathione dehydrogenase / alcohol dehydrogenase: QQX03_00230, QQX03_04730.
* cis-3-Chloro-2-propene-1-ol <=> cis-3-Chloroallyl aldehyde. cis-3-Chloro-2-propene-1-ol + NAD+ <=> cis-3-Chloroallyl aldehyde + NADH + H+ (R05234, EC 1.1.1.1). Catalysed by S-(hydroxymethyl)glutathione dehydrogenase / alcohol dehydrogenase: QQX03_00230, QQX03_04730.
* Phenylpropanoate <=> cis-3-(Carboxy-ethyl)-3,5-cyclo-hexadiene-1,2-diol. Phenylpropanoate + Oxygen + NADH + H+ <=> cis-3-(Carboxy-ethyl)-3,5-cyclo-hexadiene-1,2-diol + NAD+ (R06782, EC 1.14.12.19). Catalysed by 3-phenylpropionate/trans-cinnamate dioxygenase ferredoxin reductase component: QQX03_01255.
* Limonene-1,2-epoxide <=> Limonene-1,2-diol. Limonene-1,2-epoxide + H2O <=> Limonene-1,2-diol (R05784, EC 3.3.2.8). Catalysed by limonene-1,2-epoxide hydrolase: QQX03_02565.
* 1-Hydroxymethylnaphthalene <=> 1-Naphthaldehyde. 1-Hydroxymethylnaphthalene + NAD+ <=> 1-Naphthaldehyde + NADH + H+ (R06917, EC 1.1.1.1). Catalysed by S-(hydroxymethyl)glutathione dehydrogenase / alcohol dehydrogenase: QQX03_00230, QQX03_04730.
* (2-Naphthyl)methanol <=> 2-Naphthaldehyde. (2-Naphthyl)methanol + NAD+ <=> 2-Naphthaldehyde + NADH + H+ (R06927, EC 1.1.1.1). Catalysed by S-(hydroxymethyl)glutathione dehydrogenase / alcohol dehydrogenase: QQX03_00230, QQX03_04730.
* (4S)-Limonene-1,2-epoxide <=> (1R,2R,4S)-Limonene-1,2-diol. (4S)-Limonene-1,2-epoxide + H2O <=> (1R,2R,4S)-Limonene-1,2-diol (R09387, EC 3.3.2.8). Catalysed by limonene-1,2-epoxide hydrolase: QQX03_02565.

[Other genes on the map]
* QQX03_10070: 2Fe-2S iron-sulfur cluster-binding protein [K04755]

[Modules complete in this genome]
* Pentose phosphate pathway, non-oxidative phase, fructose-6P => ribose-5P (M00007)
* Entner-Doudoroff pathway, glucose-6P => glyceraldehyde-3P + pyruvate (M00008)
* CAM (Crassulacean acid metabolism), dark (M00168)
* CAM (Crassulacean acid metabolism), light (M00169)

[Related pathways]
* Glycolysis / Gluconeogenesis; Citrate cycle (TCA cycle); Pentose phosphate pathway; Fructose and mannose metabolism; Ascorbate and aldarate metabolism; Purine metabolism; Glycine, serine and threonine metabolism; Lysine biosynthesis; Lysine degradation; Tyrosine metabolism; Phenylalanine metabolism; Chlorocyclohexane and chlorobenzene degradation; Benzoate degradation; Fluorobenzoate degradation; Inositol phosphate metabolism; Pyruvate metabolism; Toluene degradation; Chloroalkane and chloroalkene degradation; Naphthalene degradation; Aminobenzoate degradation; Glyoxylate and dicarboxylate metabolism; Nitrotoluene degradation; Styrene degradation; Methane metabolism; Carbon fixation by Calvin cycle; Other carbon fixation pathways; Vitamin B6 metabolism; Nicotinate and nicotinamide metabolism; Limonene degradation; Pinene, camphor and geraniol degradation; Nitrogen metabolism; Sulfur metabolism; Caprolactam degradation; Steroid degradation
